Biosynthesis of cofactors - Acetobacter pasteurianus IFO 3283-01 (part 2 of 2)
KEGG pathway apt01240
Organism: Acetobacter pasteurianus IFO 3283-01 (Prokaryotes > Bacteria > Alphaproteobacteria > Acetobacter)
Derived from the reference map by orthology, which does not show that the pathway is active here.

[Riboflavin biosynthesis, plants and bacteria, GTP => riboflavin/FMN/FAD (module M00125, partly present)]
2. 2,5-Diamino-6-(5-phospho-D-ribosylamino)pyrimidin-4(3H)-one => 5-Amino-6-(5'-phosphoribosylamino)uracil. 2,5-Diamino-6-(5-phospho-D-ribosylamino)pyrimidin-4(3H)-one + H2O <=> 5-Amino-6-(5'-phosphoribosylamino)uracil + Ammonia (R03459, EC 3.5.4.26). Catalysed by diaminohydroxyphosphoribosylaminopyrimidine deaminase / 5-amino-6-(5-phosphoribosylamino)uracil reductase: ribD (APA01_18580).
3. 5-Amino-6-(5'-phosphoribosylamino)uracil => 5-Amino-6-(5'-phospho-D-ribitylamino)uracil. 5-Amino-6-(5'-phospho-D-ribitylamino)uracil + NADP+ <=> 5-Amino-6-(5'-phosphoribosylamino)uracil + NADPH + H+ (R03458, EC 1.1.1.193). Catalysed by diaminohydroxyphosphoribosylaminopyrimidine deaminase / 5-amino-6-(5-phosphoribosylamino)uracil reductase: ribD.
4. 5-Amino-6-(5'-phospho-D-ribitylamino)uracil => 5-Amino-6-(1-D-ribitylamino)uracil. Reaction R07280. No gene is listed for this step.
5. New starting compound: D-Ribulose 5-phosphate => L-3,4-Dihydroxybutan-2-one 4-phosphate. D-Ribulose 5-phosphate <=> L-3,4-Dihydroxybutan-2-one 4-phosphate + Formate (R07281, EC 4.1.99.12). Catalysed by 3,4-dihydroxy 2-butanone 4-phosphate synthase / GTP cyclohydrolase II: APA01_18560.
6. 5-Amino-6-(1-D-ribitylamino)uracil + L-3,4-Dihydroxybutan-2-one 4-phosphate => 6,7-Dimethyl-8-(D-ribityl)lumazine. 5-Amino-6-(1-D-ribitylamino)uracil + L-3,4-Dihydroxybutan-2-one 4-phosphate <=> 6,7-Dimethyl-8-(D-ribityl)lumazine + 2 H2O + Orthophosphate (R04457, EC 2.5.1.78). Catalysed by 6,7-dimethyl-8-ribityllumazine synthase: APA01_18550.
7. 6,7-Dimethyl-8-(D-ribityl)lumazine => Riboflavin. 2 6,7-Dimethyl-8-(D-ribityl)lumazine <=> Riboflavin + 5-Amino-6-(1-D-ribitylamino)uracil (R00066, EC 2.5.1.9). Catalysed by riboflavin synthase: APA01_18570.
8. Riboflavin => FMN. ATP + Riboflavin <=> ADP + FMN (R00549, EC 2.7.1.26). Catalysed by riboflavin kinase / FMN adenylyltransferase: ribF (APA01_07370).
9. FMN => FAD. ATP + FMN <=> Diphosphate + FAD (R00161, EC 2.7.7.2). Catalysed by riboflavin kinase / FMN adenylyltransferase: ribF.

[De novo pyrimidine biosynthesis, glutamine (+ PRPP) => UMP (module M00051, partly present)]
1. L-Glutamine => Carbamoyl phosphate. 2 ATP + L-Glutamine + HCO3- + H2O <=> 2 ADP + Orthophosphate + L-Glutamate + Carbamoyl phosphate (R00575, EC 6.3.5.5). Catalysed by carbamoyl-phosphate synthase large subunit: APA01_09870; carbamoyl-phosphate synthase small subunit: APA01_09880.
2. Carbamoyl phosphate => N-Carbamoyl-L-aspartate. Carbamoyl phosphate + L-Aspartate <=> Orthophosphate + N-Carbamoyl-L-aspartate (R01397, EC 2.1.3.2). Catalysed by aspartate carbamoyltransferase catalytic subunit: APA01_07610.
3. N-Carbamoyl-L-aspartate => (S)-Dihydroorotate. (S)-Dihydroorotate + H2O <=> N-Carbamoyl-L-aspartate (R01993, EC 3.5.2.3). Catalysed by dihydroorotase: APA01_01040, APA01_07600.
4. (S)-Dihydroorotate => Orotate. (S)-Dihydroorotate + Fumarate <=> Orotate + Succinate (R01867, EC 1.3.98.1). Catalysed by dihydroorotate dehydrogenase (fumarate): APA01_14720. Alternatively: (S)-Dihydroorotate + Quinone <=> Orotate + Hydroquinone (R01868, EC 1.3.5.2). Catalysed by dihydroorotate dehydrogenase: APA01_02520.
5. Orotate + 5-Phospho-alpha-D-ribose 1-diphosphate => Orotidine 5'-phosphate. Orotidine 5'-phosphate + Diphosphate <=> Orotate + 5-Phospho-alpha-D-ribose 1-diphosphate (R01870, EC 2.4.2.10). Catalysed by orotate phosphoribosyltransferase: APA01_10650.
6. Orotidine 5'-phosphate => UMP. Orotidine 5'-phosphate <=> UMP + CO2 (R00965, EC 4.1.1.23). Catalysed by orotidine-5'-phosphate decarboxylase: APA01_21740.

[Thiamine biosynthesis, prokaryotes, AIR (+ DXP/glycine) => TMP/TPP (module M00895, partly present)]
1. Sulfur-carrier protein => Adenylyl-[sulfur-carrier protein]. Reaction R07459. No gene is listed for this step.
2. Adenylyl-[sulfur-carrier protein] => Thiocarboxy-[sulfur-carrier protein]. Reaction R07461. No gene is listed for this step.
3. New starting compound: Glycine => Iminoglycine. Glycine + Oxygen <=> Iminoglycine + Hydrogen peroxide (R07463, EC 1.4.3.19). Catalysed by glycine oxidase: thiO (APA01_11000).
4. 1-Deoxy-D-xylulose 5-phosphate + Iminoglycine + Thiocarboxy-[sulfur-carrier protein] => 2-[(2R,5Z)-2-Carboxy-4-methylthiazol-5(2H)-ylidene]ethyl phosphate. 1-Deoxy-D-xylulose 5-phosphate + Iminoglycine + Thiocarboxy-[sulfur-carrier protein] <=> 2-[(2R,5Z)-2-Carboxy-4-methylthiazol-5(2H)-ylidene]ethyl phosphate + Sulfur-carrier protein + 2 H2O (R10247, EC 2.8.1.10). Catalysed by thiazole synthase: APA01_11020.
5. 2-[(2R,5Z)-2-Carboxy-4-methylthiazol-5(2H)-ylidene]ethyl phosphate => 2-(2-Carboxy-4-methylthiazol-5-yl)ethyl phosphate. Reaction R09977. No gene is listed for this step.
6. New starting compound: Aminoimidazole ribotide => 4-Amino-2-methyl-5-(phosphooxymethyl)pyrimidine. Aminoimidazole ribotide + S-Adenosyl-L-methionine <=> 4-Amino-2-methyl-5-(phosphooxymethyl)pyrimidine + 5'-Deoxyadenosine + L-Methionine + Formate + CO (R03472, EC 4.1.99.17). Catalysed by phosphomethylpyrimidine synthase: thiC (APA01_25230).
7. 4-Amino-2-methyl-5-(phosphooxymethyl)pyrimidine => 4-Amino-5-hydroxymethyl-2-methylpyrimidine diphosphate. ATP + 4-Amino-2-methyl-5-(phosphooxymethyl)pyrimidine <=> ADP + 4-Amino-5-hydroxymethyl-2-methylpyrimidine diphosphate (R04509, EC 2.7.4.7). Catalysed by hydroxymethylpyrimidine/phosphomethylpyrimidine kinase: APA01_13250.
8. 4-Amino-5-hydroxymethyl-2-methylpyrimidine diphosphate + 2-(2-Carboxy-4-methylthiazol-5-yl)ethyl phosphate => Thiamin monophosphate. 4-Amino-5-hydroxymethyl-2-methylpyrimidine diphosphate + 2-(2-Carboxy-4-methylthiazol-5-yl)ethyl phosphate <=> Thiamin monophosphate + Diphosphate + CO2 (R10712, EC 2.5.1.3). Catalysed by thiamine-phosphate pyrophosphorylase: APA01_02610, APA01_11030.
9. Thiamin monophosphate => Thiamin diphosphate. ATP + Thiamin monophosphate <=> ADP + Thiamin diphosphate (R00617, EC 2.7.4.16). Catalysed by thiamine-monophosphate kinase: APA01_12510.

[Ubiquinone biosynthesis, prokaryotes, chorismate (+ polyprenyl-PP) => ubiquinol (module M00117, partly present)]
1. Chorismate <=> 4-Hydroxybenzoate. Reaction R01302. No gene is listed for this step.
2. 4-Hydroxybenzoate + all-trans-Polyprenyl diphosphate => 4-Hydroxy-3-polyprenylbenzoate. all-trans-Polyprenyl diphosphate + 4-Hydroxybenzoate <=> 4-Hydroxy-3-polyprenylbenzoate + Diphosphate (R05000, EC 2.5.1.39). Catalysed by 4-hydroxybenzoate polyprenyltransferase: APA01_17250.
3. 4-Hydroxy-3-polyprenylbenzoate => 2-Polyprenylphenol. Reaction R04985. No gene is listed for this step.
4. 2-Polyprenylphenol => 2-Polyprenyl-6-hydroxyphenol. Reaction R08768. No gene is listed for this step.
5. 2-Polyprenyl-6-hydroxyphenol => 2-Polyprenyl-6-methoxyphenol. 2-Polyprenyl-6-hydroxyphenol + S-Adenosyl-L-methionine <=> 2-Polyprenyl-6-methoxyphenol + S-Adenosyl-L-homocysteine (R08769, EC 2.1.1.222). Catalysed by 2-polyprenyl-6-hydroxyphenyl methylase / 3-demethylubiquinone-9 3-methyltransferase: APA01_11260.
6. 2-Polyprenyl-6-methoxyphenol => 2-Methoxy-6-all-trans-polyprenyl-1,4-benzoquinol. 2-Polyprenyl-6-methoxyphenol + Oxygen <=> 2-Methoxy-6-all-trans-polyprenyl-1,4-benzoquinol + H2O (R12658, EC 1.14.13.-). Catalysed by 2-octaprenyl-6-methoxyphenol hydroxylase: ubiHF (APA01_17730).
7. 2-Methoxy-6-all-trans-polyprenyl-1,4-benzoquinol => 5-Methoxy-2-methyl-3-(all-trans-polyprenyl)benzene-1,4-diol. S-Adenosyl-L-methionine + 2-Methoxy-6-all-trans-polyprenyl-1,4-benzoquinol <=> S-Adenosyl-L-homocysteine + 5-Methoxy-2-methyl-3-(all-trans-polyprenyl)benzene-1,4-diol (R09737, EC 2.1.1.201). Catalysed by demethylmenaquinone methyltransferase / 2-methoxy-6-polyprenyl-1,4-benzoquinol methylase: APA01_12350.
8. 5-Methoxy-2-methyl-3-(all-trans-polyprenyl)benzene-1,4-diol => 3-Demethylubiquinol. Reaction R12067. No gene is listed for this step.
9. 3-Demethylubiquinol => Ubiquinol. S-Adenosyl-L-methionine + 3-Demethylubiquinol <=> S-Adenosyl-L-homocysteine + Ubiquinol (R12657, EC 2.1.1.64). Catalysed by 2-polyprenyl-6-hydroxyphenyl methylase / 3-demethylubiquinone-9 3-methyltransferase: APA01_11260.

[Pyridoxal phosphate biosynthesis, erythrose-4P => pyridoxal-P (module M00124, partly present)]
1. D-Erythrose 4-phosphate <=> 4-Phospho-D-erythronate. Reaction R01825. No gene is listed for this step.
2. 4-Phospho-D-erythronate <=> 2-Oxo-3-hydroxy-4-phosphobutanoate. Reaction R04210. No gene is listed for this step.
3. 2-Oxo-3-hydroxy-4-phosphobutanoate <=> O-Phospho-4-hydroxy-L-threonine. O-Phospho-4-hydroxy-L-threonine + 2-Oxoglutarate <=> 2-Oxo-3-hydroxy-4-phosphobutanoate + L-Glutamate (R05085, EC 2.6.1.52). Catalysed by phosphoserine aminotransferase: APA01_00230.
4. O-Phospho-4-hydroxy-L-threonine => 2-Amino-3-oxo-4-phosphonooxybutyrate. O-Phospho-4-hydroxy-L-threonine + NAD+ <=> 2-Amino-3-oxo-4-phosphonooxybutyrate + NADH + H+ (R05681, EC 1.1.1.262). Catalysed by 4-hydroxythreonine-4-phosphate dehydrogenase: APA01_21780.
5. 2-Amino-3-oxo-4-phosphonooxybutyrate => 3-Amino-2-oxopropyl phosphate. 2-Amino-3-oxo-4-phosphonooxybutyrate <=> 3-Amino-2-oxopropyl phosphate + CO2 (R07406, EC 1.1.1.262). Catalysed by 4-hydroxythreonine-4-phosphate dehydrogenase: APA01_21780.
6. 3-Amino-2-oxopropyl phosphate => Pyridoxine phosphate. 3-Amino-2-oxopropyl phosphate + 1-Deoxy-D-xylulose 5-phosphate <=> Pyridoxine phosphate + Orthophosphate + 2 H2O (R05838, EC 2.6.99.2). Catalysed by pyridoxine 5-phosphate synthase: pdxJ (APA01_21790).
7. Pyridoxine phosphate => Pyridoxal phosphate. Pyridoxine phosphate + Oxygen <=> Hydrogen peroxide + Pyridoxal phosphate (R00278, EC 1.4.3.5). Catalysed by pyridoxamine 5'-phosphate oxidase: APA01_11510.

[NAD biosynthesis, aspartate => quinolinate => NAD (module M00115, partly present)]
1. L-Aspartate => Iminoaspartate. Reaction R00481 or R07410 or R07407. No gene is listed for this step.
2. Iminoaspartate => Quinolinate. Quinolinate + 2 H2O + Orthophosphate <=> Iminoaspartate + Glycerone phosphate (R04292, EC 2.5.1.72). Catalysed by quinolinate synthase: APA01_20500.
3. Quinolinate => Nicotinate D-ribonucleotide. Nicotinate D-ribonucleotide + Diphosphate + CO2 <=> Quinolinate + 5-Phospho-alpha-D-ribose 1-diphosphate (R03348, EC 2.4.2.19). Catalysed by nicotinate-nucleotide pyrophosphorylase (carboxylating): APA01_20490.
4. Nicotinate D-ribonucleotide => Deamino-NAD+. ATP + Nicotinate D-ribonucleotide <=> Diphosphate + Deamino-NAD+ (R03005, EC 2.7.7.18). Catalysed by nicotinate-nucleotide adenylyltransferase: APA01_03750.
5. Deamino-NAD+ => NAD+. ATP + Deamino-NAD+ + L-Glutamine + H2O <=> AMP + Diphosphate + NAD+ + L-Glutamate (R00257, EC 6.3.5.1). Catalysed by NAD+ synthase (glutamine-hydrolysing): APA01_26510.

[Pantothenate biosynthesis, valine/L-aspartate => pantothenate (module M00119, partly present)]
1. L-Valine <=> 3-Methyl-2-oxobutanoic acid. L-Valine + 2-Oxoglutarate <=> 3-Methyl-2-oxobutanoic acid + L-Glutamate (R01214, EC 2.6.1.42). Catalysed by branched-chain amino acid aminotransferase: APA01_19460, APA01_21420.
2. 3-Methyl-2-oxobutanoic acid => 2-Dehydropantoate. 5,10-Methylenetetrahydrofolate + 3-Methyl-2-oxobutanoic acid + H2O <=> Tetrahydrofolate + 2-Dehydropantoate (R01226, EC 2.1.2.11). Catalysed by 3-methyl-2-oxobutanoate hydroxymethyltransferase: APA01_08560.
3. 2-Dehydropantoate => (R)-Pantoate. (R)-Pantoate + NADP+ <=> 2-Dehydropantoate + NADPH + H+ (R02472, EC 1.1.1.169). Catalysed by 2-dehydropantoate 2-reductase: apbA (APA01_12730), apbA (APA01_22010).
4. New starting compound: L-Aspartate => beta-Alanine. Reaction R00489. No gene is listed for this step.
5. (R)-Pantoate + beta-Alanine => Pantothenate. ATP + (R)-Pantoate + beta-Alanine <=> AMP + Diphosphate + Pantothenate (R02473, EC 6.3.2.1). Catalysed by pantoate--beta-alanine ligase: APA01_19480.

[C1-unit interconversion, prokaryotes (module M00140, partly present)]
1. Tetrahydrofolate => 5,10-Methylenetetrahydrofolate. 5,10-Methylenetetrahydrofolate + Glycine + H2O <=> Tetrahydrofolate + L-Serine (R00945, EC 2.1.2.1). Catalysed by glycine hydroxymethyltransferase: APA01_19360.
2. 5,10-Methylenetetrahydrofolate <=> 5,10-Methenyltetrahydrofolate. 5,10-Methylenetetrahydrofolate + NADP+ <=> 5,10-Methenyltetrahydrofolate + NADPH (R01220, EC 1.5.1.5). Catalysed by methylenetetrahydrofolate dehydrogenase (NADP+) / methenyltetrahydrofolate cyclohydrolase: APA01_02250.
3. 5,10-Methenyltetrahydrofolate <=> 10-Formyltetrahydrofolate. 5,10-Methenyltetrahydrofolate + H2O <=> 10-Formyltetrahydrofolate + H+ (R01655, EC 3.5.4.9). Catalysed by methylenetetrahydrofolate dehydrogenase (NADP+) / methenyltetrahydrofolate cyclohydrolase: APA01_02250.
4. 10-Formyltetrahydrofolate => Tetrahydrofolate. Reaction R00943. No gene is listed for this step.

[Further reactions]
- Demethylmenaquinol => Menaquinol. Demethylmenaquinol + S-Adenosyl-L-methionine <=> Menaquinol + S-Adenosyl-L-homocysteine (R09736, EC 2.1.1.163). Catalysed by demethylmenaquinone methyltransferase / 2-methoxy-6-polyprenyl-1,4-benzoquinol methylase: APA01_12350.
- Coproporphyrin III => Fe-coproporphyrin III. Fe-coproporphyrin III + 2 H+ <=> Coproporphyrin III + Fe2+ (R11329, EC 4.99.1.9). Catalysed by protoporphyrin/coproporphyrin ferrochelatase: APA01_25420.
- Glycine => 5-Aminolevulinate. Succinyl-CoA + Glycine <=> 5-Aminolevulinate + CoA + CO2 (R00830, EC 2.3.1.37). Catalysed by 5-aminolevulinate synthase: APA01_00410.
- Sirohydrochlorin => Siroheme. Siroheme + 2 H+ <=> Fe2+ + Sirohydrochlorin (R02864, EC 4.99.1.4). Catalysed by uroporphyrin-III C-methyltransferase / precorrin-2 dehydrogenase / sirohydrochlorin ferrochelatase: APA01_21940.
- 7,8-Dihydroneopterin => 6-(Hydroxymethyl)-7,8-dihydropterin. 7,8-Dihydroneopterin <=> Glycolaldehyde + 6-(Hydroxymethyl)-7,8-dihydropterin (R03504, EC 4.1.2.25). Catalysed by 7,8-dihydroneopterin aldolase/epimerase/oxygenase: APA01_00560.
- 6-(Hydroxymethyl)-7,8-dihydropterin => Dihydropteroate. 6-(Hydroxymethyl)-7,8-dihydropterin + 4-Aminobenzoate <=> Dihydropteroate + H2O (R03066, EC 2.5.1.15). Catalysed by dihydropteroate synthase: APA01_26150.
- 6-Hydroxymethyl-7,8-dihydropterin diphosphate => Dihydropteroate. 6-Hydroxymethyl-7,8-dihydropterin diphosphate + 4-Aminobenzoate <=> Diphosphate + Dihydropteroate (R03067, EC 2.5.1.15). Catalysed by dihydropteroate synthase: APA01_26150.
- Dihydropteroate => Dihydrofolate. ATP + Dihydropteroate + L-Glutamate <=> ADP + Orthophosphate + Dihydrofolate (R02237, EC 6.3.2.12, 6.3.2.17). Catalysed by dihydrofolate synthase / folylpolyglutamate synthase: folC (APA01_26070).
- D-Glucose 1-phosphate => UDP-glucose. UTP + D-Glucose 1-phosphate <=> Diphosphate + UDP-glucose (R00289, EC 2.7.7.9). Catalysed by UTP--glucose-1-phosphate uridylyltransferase: APA01_11170.
- UDP-glucose => UDP-glucuronate. UDP-glucose + H2O + 2 NAD+ <=> UDP-glucuronate + 2 NADH + 2 H+ (R00286, EC 1.1.1.22). Catalysed by UDPglucose 6-dehydrogenase: APA01_17690.
- L-Gulonate => L-Gulono-1,4-lactone. L-Gulono-1,4-lactone + H2O <=> L-Gulonate (R02933, EC 3.1.1.17). Catalysed by gluconolactonase: APA01_06170.
- 3-Aminopropanal => beta-Alanine. 3-Aminopropanal + NAD+ + H2O <=> beta-Alanine + NADH + H+ (R00904, EC 1.2.1.3). Catalysed by aldehyde dehydrogenase (NAD+): APA01_20430.
- 8-Amino-7-(carboxyamino)nonanoate => Dethiobiotin. 8-Amino-7-(carboxyamino)nonanoate + ATP <=> Dethiobiotin + ADP + Orthophosphate (R12934, EC 6.3.3.3). Catalysed by dethiobiotin synthetase: APA01_10930.
- Chorismate => 4-Amino-4-deoxychorismate. Chorismate + L-Glutamine <=> 4-Amino-4-deoxychorismate + L-Glutamate (R01716, EC 2.6.1.85). Catalysed by para-aminobenzoate synthetase component I: APA01_19470.
- Phylloquinone => Phylloquinol. Phylloquinone + NADH + H+ <=> Phylloquinol + NAD+ (R03816, EC 1.6.5.2). Catalysed by NAD(P)H dehydrogenase (quinone): APA01_18620.
- Heme => Heme O. Heme + H2O + trans,trans-Farnesyl diphosphate <=> Heme O + Diphosphate (R07411, EC 2.5.1.141). Catalysed by heme o synthase: APA01_16820.
- Heme O => Heme A. Heme O + H2O + 2 Acceptor <=> Heme A + 2 Reduced acceptor (R07412, EC 1.17.99.9). Catalysed by heme a synthase: APA01_00780.
- GTP => 7,8-Dihydroneopterin 3'-triphosphate. GTP + H2O <=> 7,8-Dihydroneopterin 3'-triphosphate + Formate (R00424, EC 3.5.4.16). Catalysed by GTP cyclohydrolase IA: APA01_18410.
- 7,8-Dihydroneopterin 3'-triphosphate => 6-Pyruvoyltetrahydropterin. 7,8-Dihydroneopterin 3'-triphosphate <=> 6-Pyruvoyltetrahydropterin + Triphosphate (R04286, EC 4.2.3.12). Catalysed by 6-pyruvoyltetrahydropterin/6-carboxytetrahydropterin synthase: APA01_11560.
- 4-Methyl-5-(2-phosphooxyethyl)thiazole + 4-Amino-5-hydroxymethyl-2-methylpyrimidine diphosphate => Thiamin monophosphate. 4-Amino-5-hydroxymethyl-2-methylpyrimidine diphosphate + 4-Methyl-5-(2-phosphooxyethyl)thiazole <=> Diphosphate + Thiamin monophosphate (R03223, EC 2.5.1.3). Catalysed by thiamine-phosphate pyrophosphorylase: APA01_02610, APA01_11030.
- Menaquinone => Menaquinol. Menaquinone + H+ + NADH <=> Menaquinol + NAD+ (R02964, EC 1.6.5.2). Catalysed by NAD(P)H dehydrogenase (quinone): APA01_18620.
- NAD+ => NADP+. ATP + NAD+ <=> ADP + NADP+ (R00104, EC 2.7.1.23). Catalysed by NAD+ kinase: APA01_19720.
- Tetrahydrofolate <=> THF-L-glutamate. ATP + Tetrahydrofolate + L-Glutamate <=> ADP + Orthophosphate + THF-L-glutamate (R00942, EC 6.3.2.17). Catalysed by dihydrofolate synthase / folylpolyglutamate synthase: folC.
- UDP-glucuronate <=> UDP-D-galacturonate (R01385, EC 5.1.3.6). Catalysed by UDP-glucuronate 4-epimerase: APA01_24140.
- 4-Amino-5-hydroxymethyl-2-methylpyrimidine => 4-Amino-2-methyl-5-(phosphooxymethyl)pyrimidine. ATP + 4-Amino-5-hydroxymethyl-2-methylpyrimidine <=> ADP + 4-Amino-2-methyl-5-(phosphooxymethyl)pyrimidine (R03471, EC 2.7.1.49). Catalysed by hydroxymethylpyrimidine/phosphomethylpyrimidine kinase: APA01_13250.
- Enzyme N6-(dihydrolipoyl)lysine <=> Enzyme N6-(lipoyl)lysine. Enzyme N6-(dihydrolipoyl)lysine + NAD+ <=> Enzyme N6-(lipoyl)lysine + NADH + H+ (R07618, EC 1.8.1.4). Catalysed by dihydrolipoyl dehydrogenase: APA01_07680, APA01_12150.
- L-Methionine => S-Adenosyl-L-methionine. Orthophosphate + Diphosphate + S-Adenosyl-L-methionine <=> ATP + L-Methionine + H2O (R00177, EC 2.5.1.6). Catalysed by S-adenosylmethionine synthetase: APA01_02930.
- Nicotinamide => Nicotinate. Nicotinamide + H2O <=> Nicotinate + Ammonia (R01268, EC 3.5.1.19). Catalysed by nicotinamidase/pyrazinamidase: APA01_19190.
- Nicotinate => Nicotinate D-ribonucleotide. Nicotinate D-ribonucleotide + Diphosphate + ADP + Orthophosphate <=> Nicotinate + 5-Phospho-alpha-D-ribose 1-diphosphate + ATP + H2O + H+ (R01724, EC 6.3.4.21). Catalysed by nicotinate phosphoribosyltransferase: APA01_19160.
- Cob(I)alamin => Cobamide coenzyme. ATP + Cob(I)alamin <=> Triphosphate + Cobamide coenzyme (R01492, EC 2.5.1.17). Catalysed by cob(I)alamin adenosyltransferase: APA01_07140; cob(I)alamin adenosyltransferase: cobOP.
- L-Cysteine => [Enzyme]-S-sulfanylcysteine. [Enzyme]-cysteine + L-Cysteine <=> [Enzyme]-S-sulfanylcysteine + L-Alanine (R07460, EC 2.8.1.7). Catalysed by cysteine desulfurase: nifS (APA01_26010), nifS (APA01_26020).
- Reduced FMN => Dimethylbenzimidazole. Reduced FMN + Oxygen <=> Dimethylbenzimidazole + D-Erythrose 4-phosphate + H2O (R09083, EC 1.13.11.79). Catalysed by 5,6-dimethylbenzimidazole synthase: APA01_22470.
- THF-polyglutamate <=> THF-polyglutamate. ATP + THF-polyglutamate(n) + L-Glutamate <=> ADP + Orthophosphate + THF-polyglutamate(n+1) (R04241, EC 6.3.2.17). Catalysed by dihydrofolate synthase / folylpolyglutamate synthase: folC.

[Other genes on the map]
- hppK (APA01_06430): 2-amino-4-hydroxy-6-hydroxymethyldihydropteridine pyrophosphokinase HppK [K00950; EC 2.7.6.3]

[Modules complete in this genome]
- Adenine ribonucleotide biosynthesis, IMP => ADP,ATP (M00049)
- Pyrimidine ribonucleotide biosynthesis, UMP => UDP/UTP,CDP/CTP (M00052)
- Glutathione biosynthesis, glutamate => glutathione (M00118)
- Coenzyme A biosynthesis, pantothenate => CoA (M00120)
- Cobalamin biosynthesis, cobyrinate a,c-diamide => cobalamin (M00122)
- Biotin biosynthesis, pimeloyl-ACP/CoA => biotin (M00123)
- Pimeloyl-ACP biosynthesis, BioC-BioH pathway, malonyl-ACP => pimeloyl-ACP (M00572)
- Lipoic acid biosynthesis, plants and bacteria, octanoyl-ACP => dihydrolipoyl-E2/H (M00881)
- Molybdenum cofactor biosynthesis, GTP => molybdenum cofactor (M00880)
